Pathway: Biosynthesis of cofactors - Achromobacter sp. AONIH1 (part 2 of 2)
KEGG pathway achr01240
Organism: Achromobacter sp. AONIH1 (Prokaryotes > Bacteria > Betaproteobacteria > Achromobacter)
Projected from a reference pathway through KEGG orthologs, so not all of it need apply to this organism.

[Biotin biosynthesis, pimeloyl-ACP/CoA => biotin (module M00123, complete in this genome)]
(1) Pimeloyl-[acyl-carrier protein] => 8-Amino-7-oxononanoate. Pimeloyl-[acyl-carrier protein] + L-Alanine <=> 8-Amino-7-oxononanoate + Acyl-carrier protein + CO2 (R10124, EC 2.3.1.47). Catalysed by 8-amino-7-oxononanoate synthase: C2U31_16300.
(2) New starting compound: Pimeloyl-CoA => 8-Amino-7-oxononanoate. Pimeloyl-CoA + L-Alanine <=> 8-Amino-7-oxononanoate + CoA + CO2 (R03210, EC 2.3.1.47). Catalysed by 8-amino-7-oxononanoate synthase: C2U31_16300.
(3) 8-Amino-7-oxononanoate => 7,8-Diaminononanoate. S-Adenosyl-L-methionine + 8-Amino-7-oxononanoate <=> S-Adenosyl-4-methylthio-2-oxobutanoate + 7,8-Diaminononanoate (R03231, EC 2.6.1.62). Catalysed by adenosylmethionine---8-amino-7-oxononanoate aminotransferase: C2U31_16305.
(4) 7,8-Diaminononanoate => Dethiobiotin. ATP + 7,8-Diaminononanoate + CO2 <=> ADP + Orthophosphate + Dethiobiotin (R03182, EC 6.3.3.3). Catalysed by dethiobiotin synthetase: bioD (C2U31_16290).
(5) Dethiobiotin => Biotin. Dethiobiotin + Sulfur donor + 2 S-Adenosyl-L-methionine + 2 e- + 2 H+ <=> Biotin + 2 L-Methionine + 2 5'-Deoxyadenosine (R01078, EC 2.8.1.6). Catalysed by biotin synthase: bioB (C2U31_28675).

[Molybdenum cofactor biosynthesis, GTP => molybdenum cofactor (module M00880, complete in this genome)]
(1) GTP => (8S)-3',8-Cyclo-7,8-dihydroguanosine 5'-triphosphate. GTP + S-Adenosyl-L-methionine + Reduced acceptor <=> (8S)-3',8-Cyclo-7,8-dihydroguanosine 5'-triphosphate + 5'-Deoxyadenosine + L-Methionine + Acceptor (R09394, EC 4.1.99.22). Catalysed by GTP 3',8-cyclase: moaA (C2U31_19405), moaA (C2U31_28740).
(2) (8S)-3',8-Cyclo-7,8-dihydroguanosine 5'-triphosphate => Precursor Z. (8S)-3',8-Cyclo-7,8-dihydroguanosine 5'-triphosphate + H2O <=> Precursor Z + Diphosphate (R11372, EC 4.6.1.17). Catalysed by cyclic pyranopterin monophosphate synthase: moaC (C2U31_28710).
(3) Precursor Z => Molybdopterin. Precursor Z + 2 Thiocarboxy-[sulfur-carrier protein] <=> Molybdopterin + 2 Sulfur-carrier protein (R09395, EC 2.8.1.12). Catalysed by molybdopterin synthase catalytic subunit: C2U31_28720.
(4) Molybdopterin => Adenylated molybdopterin. ATP + Molybdopterin <=> Diphosphate + Adenylated molybdopterin (R09726, EC 2.7.7.75). Catalysed by molybdopterin adenylyltransferase: moaB (C2U31_28725); molybdopterin adenylyltransferase: C2U31_28310.
(5) Adenylated molybdopterin => Molybdoenzyme molybdenum cofactor. Adenylated molybdopterin + Molybdate <=> Molybdoenzyme molybdenum cofactor + AMP + H2O (R09735, EC 2.10.1.1). Catalysed by molybdopterin molybdotransferase: C2U31_28730.

[Adenine ribonucleotide biosynthesis, IMP => ADP,ATP (module M00049, complete in this genome)]
(1) IMP => N6-(1,2-Dicarboxyethyl)-AMP. GTP + IMP + L-Aspartate <=> GDP + Orthophosphate + N6-(1,2-Dicarboxyethyl)-AMP (R01135, EC 6.3.4.4). Catalysed by adenylosuccinate synthase: C2U31_25340.
(2) N6-(1,2-Dicarboxyethyl)-AMP => AMP. N6-(1,2-Dicarboxyethyl)-AMP <=> Fumarate + AMP (R01083, EC 4.3.2.2). Catalysed by adenylosuccinate lyase: C2U31_15105.
(3) AMP => ADP. ATP + AMP <=> 2 ADP (R00127, EC 2.7.4.3). Catalysed by adenylate kinase: C2U31_24430.
(4) ADP => ATP. ATP + NDP <=> ADP + Nucleoside triphosphate (R00331, EC 2.7.4.6). Catalysed by nucleoside-diphosphate kinase: C2U31_25410.

[Lipoic acid biosynthesis, plants and bacteria, octanoyl-ACP => dihydrolipoyl-E2/H (module M00881, complete in this genome)]
(1) Octanoyl-[acp] => [Lipoyl-carrier protein E2]-N6-octanoyl-L-lysine. Octanoyl-[acp] + Lipoyl-carrier protein E2 <=> [Lipoyl-carrier protein E2]-N6-octanoyl-L-lysine + Acyl-carrier protein (R12427, EC 2.3.1.181). Catalysed by lipoyl(octanoyl) transferase: C2U31_03865.
(2) [Lipoyl-carrier protein E2]-N6-octanoyl-L-lysine => Enzyme N6-(dihydrolipoyl)lysine. [Lipoyl-carrier protein E2]-N6-octanoyl-L-lysine + [Fe-S] cluster scaffold protein carrying a [4Fe-4S]2+ cluster + 2 S-Adenosyl-L-methionine + 2 Reduced [2Fe-2S] ferredoxin + 8 H+ <=> Enzyme N6-(dihydrolipoyl)lysine + [Fe-S] cluster scaffold protein + 2 Hydrogen sulfide + 4 Fe2+ + 2 L-Methionine + 2 5'-Deoxyadenosine + 2 Oxidized [2Fe-2S] ferredoxin (R12423, EC 2.8.1.8). Catalysed by lipoyl synthase: lipA (C2U31_03850).
(3) From the substrate of step 1: Octanoyl-[acp] => [Glycine cleavage system H]-N6-octanoyl-L-lysine. Octanoyl-[acp] + Glycine cleavage system H <=> [Glycine cleavage system H]-N6-octanoyl-L-lysine + Acyl-carrier protein (R12428, EC 2.3.1.181). Catalysed by lipoyl(octanoyl) transferase: C2U31_03865.
(4) [Glycine cleavage system H]-N6-octanoyl-L-lysine => Dihydrolipoylprotein. [Glycine cleavage system H]-N6-octanoyl-L-lysine + [Fe-S] cluster scaffold protein carrying a [4Fe-4S]2+ cluster + 2 S-Adenosyl-L-methionine + 2 Reduced [2Fe-2S] ferredoxin + 8 H+ <=> Dihydrolipoylprotein + [Fe-S] cluster scaffold protein + 2 Hydrogen sulfide + 4 Fe2+ + 2 L-Methionine + 2 5'-Deoxyadenosine + 2 Oxidized [2Fe-2S] ferredoxin (R12424, EC 2.8.1.8). Catalysed by lipoyl synthase: lipA.

[Glutathione biosynthesis, glutamate => glutathione (module M00118, complete in this genome)]
(1) L-Glutamate => gamma-L-Glutamyl-L-cysteine. ATP + L-Glutamate + L-Cysteine <=> ADP + Orthophosphate + gamma-L-Glutamyl-L-cysteine (R00894, EC 6.3.2.2). Catalysed by glutamate---cysteine ligase: C2U31_07110.
(2) gamma-L-Glutamyl-L-cysteine => Glutathione. ATP + gamma-L-Glutamyl-L-cysteine + Glycine <=> ADP + Orthophosphate + Glutathione (R00497, EC 6.3.2.3). Catalysed by glutathione synthase: C2U31_16830.

[NAD biosynthesis, tryptophan => quinolinate => NAD (module M00912, partly present)]
(1) L-Tryptophan => L-Formylkynurenine. L-Tryptophan + Oxygen <=> L-Formylkynurenine (R00678, EC 1.13.11.11). Catalysed by tryptophan 2,3-dioxygenase: kynA (C2U31_14405).
(2) L-Formylkynurenine => L-Kynurenine. L-Formylkynurenine + H2O <=> Formate + L-Kynurenine (R01959, EC 3.5.1.9). Catalysed by arylformamidase: C2U31_07095, C2U31_10755; arylformamidase: kynB (C2U31_14410).
(3) L-Kynurenine => 3-Hydroxy-L-kynurenine. Reaction R01960. No gene is listed for this step.
(4) 3-Hydroxy-L-kynurenine => 3-Hydroxyanthranilate. 3-Hydroxy-L-kynurenine + H2O <=> 3-Hydroxyanthranilate + L-Alanine (R02668, EC 3.7.1.3). Catalysed by kynureninase: C2U31_04745, kynU (C2U31_29075).
(5) 3-Hydroxyanthranilate => 2-Amino-3-carboxymuconate semialdehyde. 3-Hydroxyanthranilate + Oxygen <=> 2-Amino-3-carboxymuconate semialdehyde (R02665, EC 1.13.11.6). Catalysed by 3-hydroxyanthranilate 3,4-dioxygenase: C2U31_27065.
(6) 2-Amino-3-carboxymuconate semialdehyde => Quinolinate. Quinolinate + H2O <=> 2-Amino-3-carboxymuconate semialdehyde (R04293). Non-enzymatic.
(7) Quinolinate => Nicotinate D-ribonucleotide. Reaction R03348 (C2U31_08190), as in step 3 of module M00115.
(8) Nicotinate D-ribonucleotide => Deamino-NAD+. Reaction R03005 (nadD), as in step 4 of module M00115.
(9) Deamino-NAD+ => NAD+. Reaction R00257 (C2U31_17585), as in step 5 of module M00115.

[De novo pyrimidine biosynthesis, glutamine (+ PRPP) => UMP (module M00051, partly present)]
(1) L-Glutamine => Carbamoyl phosphate. 2 ATP + L-Glutamine + HCO3- + H2O <=> 2 ADP + Orthophosphate + L-Glutamate + Carbamoyl phosphate (R00575, EC 6.3.5.5). Catalysed by carbamoyl-phosphate synthase large subunit: carB (C2U31_27750); carbamoyl-phosphate synthase small subunit: C2U31_27755.
(2) Carbamoyl phosphate => N-Carbamoyl-L-aspartate. Carbamoyl phosphate + L-Aspartate <=> Orthophosphate + N-Carbamoyl-L-aspartate (R01397, EC 2.1.3.2). Catalysed by aspartate carbamoyltransferase catalytic subunit: C2U31_07775, C2U31_14810.
(3) N-Carbamoyl-L-aspartate => (S)-Dihydroorotate. (S)-Dihydroorotate + H2O <=> N-Carbamoyl-L-aspartate (R01993, EC 3.5.2.3). Catalysed by dihydroorotase: C2U31_07780, C2U31_08710.
(4) (S)-Dihydroorotate => Orotate. (S)-Dihydroorotate + Quinone <=> Orotate + Hydroquinone (R01868, EC 1.3.5.2). Catalysed by dihydroorotate dehydrogenase: C2U31_09905.
(5) Orotate + 5-Phospho-alpha-D-ribose 1-diphosphate => Orotidine 5'-phosphate. Orotidine 5'-phosphate + Diphosphate <=> Orotate + 5-Phospho-alpha-D-ribose 1-diphosphate (R01870, EC 2.4.2.10). Catalysed by orotate phosphoribosyltransferase: C2U31_03195.
(6) Orotidine 5'-phosphate => UMP. Orotidine 5'-phosphate <=> UMP + CO2 (R00965, EC 4.1.1.23). Catalysed by orotidine-5'-phosphate decarboxylase: pyrF (C2U31_30300).

[Thiamine biosynthesis, prokaryotes, AIR (+ DXP/tyrosine) => TMP/TPP (module M00127, partly present)]
(1) Sulfur-carrier protein => Adenylyl-[sulfur-carrier protein]. Reaction R07459. No gene is listed for this step.
(2) Adenylyl-[sulfur-carrier protein] => Thiocarboxy-[sulfur-carrier protein]. Reaction R07461. No gene is listed for this step.
(3) New starting compound: L-Tyrosine => Iminoglycine. Reaction R10246. No gene is listed for this step.
(4) 1-Deoxy-D-xylulose 5-phosphate + Iminoglycine + Thiocarboxy-[sulfur-carrier protein] => 2-[(2R,5Z)-2-Carboxy-4-methylthiazol-5(2H)-ylidene]ethyl phosphate. 1-Deoxy-D-xylulose 5-phosphate + Iminoglycine + Thiocarboxy-[sulfur-carrier protein] <=> 2-[(2R,5Z)-2-Carboxy-4-methylthiazol-5(2H)-ylidene]ethyl phosphate + Sulfur-carrier protein + 2 H2O (R10247, EC 2.8.1.10). Catalysed by thiazole synthase: C2U31_07315.
(5) 2-[(2R,5Z)-2-Carboxy-4-methylthiazol-5(2H)-ylidene]ethyl phosphate => 2-(2-Carboxy-4-methylthiazol-5-yl)ethyl phosphate. Reaction R09977. No gene is listed for this step.
(6) New starting compound: Aminoimidazole ribotide => 4-Amino-2-methyl-5-(phosphooxymethyl)pyrimidine. Aminoimidazole ribotide + S-Adenosyl-L-methionine <=> 4-Amino-2-methyl-5-(phosphooxymethyl)pyrimidine + 5'-Deoxyadenosine + L-Methionine + Formate + CO (R03472, EC 4.1.99.17). Catalysed by phosphomethylpyrimidine synthase: C2U31_02650.
(7) 4-Amino-2-methyl-5-(phosphooxymethyl)pyrimidine => 4-Amino-5-hydroxymethyl-2-methylpyrimidine diphosphate. ATP + 4-Amino-2-methyl-5-(phosphooxymethyl)pyrimidine <=> ADP + 4-Amino-5-hydroxymethyl-2-methylpyrimidine diphosphate (R04509, EC 2.7.4.7). Catalysed by hydroxymethylpyrimidine/phosphomethylpyrimidine kinase: thiD (C2U31_07310), C2U31_07755.
(8) 4-Amino-5-hydroxymethyl-2-methylpyrimidine diphosphate + 2-(2-Carboxy-4-methylthiazol-5-yl)ethyl phosphate => Thiamin monophosphate. 4-Amino-5-hydroxymethyl-2-methylpyrimidine diphosphate + 2-(2-Carboxy-4-methylthiazol-5-yl)ethyl phosphate <=> Thiamin monophosphate + Diphosphate + CO2 (R10712, EC 2.5.1.3). Catalysed by thiamine-phosphate pyrophosphorylase: C2U31_07750.
(9) Thiamin monophosphate => Thiamin diphosphate. ATP + Thiamin monophosphate <=> ADP + Thiamin diphosphate (R00617, EC 2.7.4.16). Catalysed by thiamine-monophosphate kinase: thiL (C2U31_30315).

[Pyridoxal phosphate biosynthesis, erythrose-4P => pyridoxal-P (module M00124, partly present)]
(1) D-Erythrose 4-phosphate <=> 4-Phospho-D-erythronate. Reaction R01825. No gene is listed for this step.
(2) 4-Phospho-D-erythronate <=> 2-Oxo-3-hydroxy-4-phosphobutanoate. Reaction R04210. No gene is listed for this step.
(3) 2-Oxo-3-hydroxy-4-phosphobutanoate <=> O-Phospho-4-hydroxy-L-threonine. O-Phospho-4-hydroxy-L-threonine + 2-Oxoglutarate <=> 2-Oxo-3-hydroxy-4-phosphobutanoate + L-Glutamate (R05085, EC 2.6.1.52). Catalysed by phosphoserine aminotransferase: C2U31_14165.
(4) O-Phospho-4-hydroxy-L-threonine => 2-Amino-3-oxo-4-phosphonooxybutyrate. O-Phospho-4-hydroxy-L-threonine + NAD+ <=> 2-Amino-3-oxo-4-phosphonooxybutyrate + NADH + H+ (R05681, EC 1.1.1.262). Catalysed by 4-hydroxythreonine-4-phosphate dehydrogenase: pdxA (C2U31_14720), C2U31_16365, pdxA (C2U31_29695).
(5) 2-Amino-3-oxo-4-phosphonooxybutyrate => 3-Amino-2-oxopropyl phosphate. 2-Amino-3-oxo-4-phosphonooxybutyrate <=> 3-Amino-2-oxopropyl phosphate + CO2 (R07406, EC 1.1.1.262). Catalysed by 4-hydroxythreonine-4-phosphate dehydrogenase: pdxA, C2U31_16365.
(6) 3-Amino-2-oxopropyl phosphate => Pyridoxine phosphate. 3-Amino-2-oxopropyl phosphate + 1-Deoxy-D-xylulose 5-phosphate <=> Pyridoxine phosphate + Orthophosphate + 2 H2O (R05838, EC 2.6.99.2). Catalysed by pyridoxine 5-phosphate synthase: C2U31_16210.
(7) Pyridoxine phosphate => Pyridoxal phosphate. Pyridoxine phosphate + Oxygen <=> Hydrogen peroxide + Pyridoxal phosphate (R00278, EC 1.4.3.5). Catalysed by pyridoxamine 5'-phosphate oxidase: pdxH (C2U31_09330).

[C1-unit interconversion, prokaryotes (module M00140, partly present)]
(1) Tetrahydrofolate => 5,10-Methylenetetrahydrofolate. 5,10-Methylenetetrahydrofolate + Glycine + H2O <=> Tetrahydrofolate + L-Serine (R00945, EC 2.1.2.1). Catalysed by glycine hydroxymethyltransferase: glyA (C2U31_08115), glyA (C2U31_12260), glyA (C2U31_15385).
(2) 5,10-Methylenetetrahydrofolate <=> 5,10-Methenyltetrahydrofolate. 5,10-Methylenetetrahydrofolate + NADP+ <=> 5,10-Methenyltetrahydrofolate + NADPH (R01220, EC 1.5.1.5). Catalysed by methylenetetrahydrofolate dehydrogenase (NADP+) / methenyltetrahydrofolate cyclohydrolase: C2U31_17870.
(3) 5,10-Methenyltetrahydrofolate <=> 10-Formyltetrahydrofolate. 5,10-Methenyltetrahydrofolate + H2O <=> 10-Formyltetrahydrofolate + H+ (R01655, EC 3.5.4.9). Catalysed by methylenetetrahydrofolate dehydrogenase (NADP+) / methenyltetrahydrofolate cyclohydrolase: C2U31_17870.
(4) 10-Formyltetrahydrofolate => Tetrahydrofolate. Reaction R00943. No gene is listed for this step.

[Further reactions]
Demethylmenaquinol => Menaquinol. Demethylmenaquinol + S-Adenosyl-L-methionine <=> Menaquinol + S-Adenosyl-L-homocysteine (R09736, EC 2.1.1.163). Catalysed by demethylmenaquinone methyltransferase / 2-methoxy-6-polyprenyl-1,4-benzoquinol methylase: C2U31_07265.
Cob(II)yrinate a,c diamide => Adenosyl cobyrinate a,c diamide. 2 ATP + 2 Cob(II)yrinate a,c diamide + [Reduced NADPH---hemoprotein reductase] <=> 2 Triphosphate + 2 Adenosyl cobyrinate a,c diamide + [Oxidized NADPH---hemoprotein reductase] (R12184, EC 2.5.1.17). Catalysed by cob(I)alamin adenosyltransferase: C2U31_03685.
Coproporphyrin III => Fe-coproporphyrin III. Fe-coproporphyrin III + 2 H+ <=> Coproporphyrin III + Fe2+ (R11329, EC 4.99.1.9). Catalysed by protoporphyrin/coproporphyrin ferrochelatase: C2U31_11225.
D-Glucose 1-phosphate => UDP-glucose. UTP + D-Glucose 1-phosphate <=> Diphosphate + UDP-glucose (R00289, EC 2.7.7.9). Catalysed by UTP--glucose-1-phosphate uridylyltransferase: galU (C2U31_09830).
UDP-glucose => UDP-glucuronate. UDP-glucose + H2O + 2 NAD+ <=> UDP-glucuronate + 2 NADH + 2 H+ (R00286, EC 1.1.1.22). Catalysed by UDPglucose 6-dehydrogenase: C2U31_06110.
L-Gulonate => L-Gulono-1,4-lactone. L-Gulono-1,4-lactone + H2O <=> L-Gulonate (R02933, EC 3.1.1.17). Catalysed by gluconolactonase: C2U31_12180.
Thiamin monophosphate => Thiamine. Thiamin monophosphate + H2O <=> Thiamine + Orthophosphate (R02135, EC 3.1.3.1). Catalysed by alkaline phosphatase: C2U31_26995, C2U31_27000.
3-Aminopropanal => beta-Alanine. 3-Aminopropanal + NAD+ + H2O <=> beta-Alanine + NADH + H+ (R00904, EC 1.2.1.3). Catalysed by aldehyde dehydrogenase (NAD+): C2U31_10375, C2U31_17420.
8-Amino-7-(carboxyamino)nonanoate => Dethiobiotin. 8-Amino-7-(carboxyamino)nonanoate + ATP <=> Dethiobiotin + ADP + Orthophosphate (R12934, EC 6.3.3.3). Catalysed by dethiobiotin synthetase: bioD.
Chorismate => 4-Amino-4-deoxychorismate. Chorismate + L-Glutamine <=> 4-Amino-4-deoxychorismate + L-Glutamate (R01716, EC 2.6.1.85). Catalysed by para-aminobenzoate synthetase component I: pabB (C2U31_09530).
4-Amino-4-deoxychorismate => 4-Aminobenzoate. 4-Amino-4-deoxychorismate <=> 4-Aminobenzoate + Pyruvate (R05553, EC 4.1.3.38). Catalysed by 4-amino-4-deoxychorismate lyase: C2U31_09525.
Phylloquinone => Phylloquinol. Phylloquinone + NADH + H+ <=> Phylloquinol + NAD+ (R03816, EC 1.6.5.2). Catalysed by NAD(P)H dehydrogenase (quinone): C2U31_10510.
Heme => Heme O. Heme + H2O + trans,trans-Farnesyl diphosphate <=> Heme O + Diphosphate (R07411, EC 2.5.1.141). Catalysed by heme o synthase: C2U31_06075.
Heme O => Heme A. Heme O + H2O + 2 Acceptor <=> Heme A + 2 Reduced acceptor (R07412, EC 1.17.99.9). Catalysed by heme a synthase: C2U31_06070.
GTP => 7,8-Dihydroneopterin 3'-triphosphate. GTP + H2O <=> 7,8-Dihydroneopterin 3'-triphosphate + Formate (R00424, EC 3.5.4.16). Catalysed by GTP cyclohydrolase IA: folE; GTP cyclohydrolase IB: C2U31_14675.
7,8-Dihydroneopterin 3'-triphosphate => 6-Pyruvoyltetrahydropterin. 7,8-Dihydroneopterin 3'-triphosphate <=> 6-Pyruvoyltetrahydropterin + Triphosphate (R04286, EC 4.2.3.12). Catalysed by 6-pyruvoyltetrahydropterin/6-carboxytetrahydropterin synthase: queD (C2U31_21570).
4-Methyl-5-(2-phosphooxyethyl)thiazole + 4-Amino-5-hydroxymethyl-2-methylpyrimidine diphosphate => Thiamin monophosphate. 4-Amino-5-hydroxymethyl-2-methylpyrimidine diphosphate + 4-Methyl-5-(2-phosphooxyethyl)thiazole <=> Diphosphate + Thiamin monophosphate (R03223, EC 2.5.1.3). Catalysed by thiamine-phosphate pyrophosphorylase: C2U31_07750.
Menaquinone => Menaquinol. Menaquinone + H+ + NADH <=> Menaquinol + NAD+ (R02964, EC 1.6.5.2). Catalysed by NAD(P)H dehydrogenase (quinone): C2U31_10510.
NAD+ => NADP+. ATP + NAD+ <=> ADP + NADP+ (R00104, EC 2.7.1.23). Catalysed by NAD+ kinase: C2U31_11215.
Dihydrofolate <=> Folate. Dihydrofolate + NAD+ <=> Folate + NADH + H+ (R02235, EC 1.5.1.3). Catalysed by dihydrofolate reductase: C2U31_00310.
Folate => Tetrahydrofolate. Tetrahydrofolate + 2 NAD+ <=> Folate + 2 NADH + 2 H+ (R00937, EC 1.5.1.3). Catalysed by dihydrofolate reductase: C2U31_00310.
Tetrahydrofolate <=> THF-L-glutamate. ATP + Tetrahydrofolate + L-Glutamate <=> ADP + Orthophosphate + THF-L-glutamate (R00942, EC 6.3.2.17). Catalysed by dihydrofolate synthase / folylpolyglutamate synthase: C2U31_18240.
Folate => Tetrahydrofolate. Tetrahydrofolate + 2 NADP+ <=> Folate + 2 NADPH + 2 H+ (R00940, EC 1.5.1.3). Catalysed by dihydrofolate reductase: C2U31_00310.
Dihydrofolate <=> Folate. Dihydrofolate + NADP+ <=> Folate + NADPH + H+ (R02236, EC 1.5.1.3). Catalysed by dihydrofolate reductase: C2U31_00310.
Thiamine => 5-(2-Hydroxyethyl)-4-methylthiazole + 4-Amino-5-hydroxymethyl-2-methylpyrimidine. Thiamine + H2O <=> 4-Amino-5-hydroxymethyl-2-methylpyrimidine + 5-(2-Hydroxyethyl)-4-methylthiazole + H+ (R02133, EC 3.5.99.2). Catalysed by thiaminase (transcriptional activator TenA): tenA (C2U31_03385).
4-Amino-5-hydroxymethyl-2-methylpyrimidine => 4-Amino-2-methyl-5-(phosphooxymethyl)pyrimidine. ATP + 4-Amino-5-hydroxymethyl-2-methylpyrimidine <=> ADP + 4-Amino-2-methyl-5-(phosphooxymethyl)pyrimidine (R03471, EC 2.7.1.49). Catalysed by hydroxymethylpyrimidine/phosphomethylpyrimidine kinase: thiD, C2U31_07755.
5-(2-Hydroxyethyl)-4-methylthiazole => 4-Methyl-5-(2-phosphooxyethyl)thiazole. ATP + 5-(2-Hydroxyethyl)-4-methylthiazole <=> ADP + 4-Methyl-5-(2-phosphooxyethyl)thiazole (R04448, EC 2.7.1.50). Catalysed by hydroxyethylthiazole kinase: C2U31_23625.
Enzyme N6-(dihydrolipoyl)lysine <=> Enzyme N6-(lipoyl)lysine. Enzyme N6-(dihydrolipoyl)lysine + NAD+ <=> Enzyme N6-(lipoyl)lysine + NADH + H+ (R07618, EC 1.8.1.4). Catalysed by dihydrolipoyl dehydrogenase: lpdA (C2U31_01940), lpdA (C2U31_13550), lpdA (C2U31_17550), lpdA (C2U31_17895), C2U31_21195.
Pyridoxal <=> Pyridoxal phosphate. ATP + Pyridoxal <=> ADP + Pyridoxal phosphate (R00174, EC 2.7.1.35). Catalysed by pyridoxine kinase: pdxK (C2U31_26875).
L-Methionine => S-Adenosyl-L-methionine. Orthophosphate + Diphosphate + S-Adenosyl-L-methionine <=> ATP + L-Methionine + H2O (R00177, EC 2.5.1.6). Catalysed by S-adenosylmethionine synthetase: C2U31_03600.
Nicotinate => Nicotinate D-ribonucleotide. Nicotinate D-ribonucleotide + Diphosphate + ADP + Orthophosphate <=> Nicotinate + 5-Phospho-alpha-D-ribose 1-diphosphate + ATP + H2O + H+ (R01724, EC 6.3.4.21). Catalysed by nicotinate phosphoribosyltransferase: pncB (C2U31_12670).
Cob(I)alamin => Cobamide coenzyme. ATP + Cob(I)alamin <=> Triphosphate + Cobamide coenzyme (R01492, EC 2.5.1.17). Catalysed by cob(I)alamin adenosyltransferase: C2U31_03685.
Pyridoxine <=> Pyridoxine phosphate. ATP + Pyridoxine <=> ADP + Pyridoxine phosphate (R01909, EC 2.7.1.35). Catalysed by pyridoxine kinase: pdxK.
3-(4-Hydroxyphenyl)pyruvate => Homogentisate. 3-(4-Hydroxyphenyl)pyruvate + Oxygen <=> Homogentisate + CO2 (R02521, EC 1.13.11.27). Catalysed by 4-hydroxyphenylpyruvate dioxygenase: hppD (C2U31_08660).
L-Cysteine => [Enzyme]-S-sulfanylcysteine. [Enzyme]-cysteine + L-Cysteine <=> [Enzyme]-S-sulfanylcysteine + L-Alanine (R07460, EC 2.8.1.7). Catalysed by cysteine desulfurase: C2U31_23830.
Octanoic acid => [Lipoyl-carrier protein E2]-N6-octanoyl-L-lysine. ATP + Octanoic acid + Lipoyl-carrier protein E2 <=> [Lipoyl-carrier protein E2]-N6-octanoyl-L-lysine + AMP + Diphosphate (R12429, EC 6.3.1.20). Catalysed by lipoate---protein ligase: C2U31_18560.
7,8-Dihydrobiopterin => Tetrahydrobiopterin. Tetrahydrobiopterin + NADP+ <=> 7,8-Dihydrobiopterin + NADPH + H+ (R11765, EC 1.5.1.3). Catalysed by dihydrofolate reductase: C2U31_00310.
THF-polyglutamate <=> THF-polyglutamate. ATP + THF-polyglutamate(n) + L-Glutamate <=> ADP + Orthophosphate + THF-polyglutamate(n+1) (R04241, EC 6.3.2.17). Catalysed by dihydrofolate synthase / folylpolyglutamate synthase: C2U31_18240.

[Other genes on the map]
C2U31_19440: SCP2 domain-containing protein [K24843]

[Modules complete in this genome]
Riboflavin biosynthesis, plants and bacteria, GTP => riboflavin/FMN/FAD (M00125)
Tetrahydrofolate biosynthesis, GTP => THF (M00126)
Adenine ribonucleotide biosynthesis, IMP => ADP,ATP (M00049)
Pyrimidine ribonucleotide biosynthesis, UMP => UDP/UTP,CDP/CTP (M00052)
NAD biosynthesis, aspartate => quinolinate => NAD (M00115)
Ubiquinone biosynthesis, prokaryotes, chorismate (+ polyprenyl-PP) => ubiquinol (M00117)
Glutathione biosynthesis, glutamate => glutathione (M00118)
Pantothenate biosynthesis, valine/L-aspartate => pantothenate (M00119)
Coenzyme A biosynthesis, pantothenate => CoA (M00120)
Heme biosynthesis, plants and bacteria, glutamate => heme (M00121)
Biotin biosynthesis, pimeloyl-ACP/CoA => biotin (M00123)
Pimeloyl-ACP biosynthesis, BioC-BioH pathway, malonyl-ACP => pimeloyl-ACP (M00572)
Siroheme biosynthesis, glutamyl-tRNA => siroheme (M00846)
Lipoic acid biosynthesis, plants and bacteria, octanoyl-ACP => dihydrolipoyl-E2/H (M00881)
Molybdenum cofactor biosynthesis, GTP => molybdenum cofactor (M00880)
Ubiquinone biosynthesis, O2-independent, prokaryotes, chorismate (+ polyprenyl-PP) => ubiquinol (M00989)
